Model Exported from COBRA Toolbox (emilpaulitz/PCM): chlorophyll degradation
Organism: Arabidopsis thaliana
5 reactions and 3 genes.

- H2O, water + Epoxypheophorbide a ⇌ Red chlorophyll catabolite in the chloroplast. R11228 (EC 1.14.15.17), spontaneous (no gene). KEGG R11228; MetaNetX MNXR151964.
- 2 Oxidized ferredoxin + Primary fluorescent chlorophyll catabolite ⇌ 2 H+, proton + 2 Reduced ferredoxin + Red chlorophyll catabolite in the chloroplast. primary fluorescent chlorophyll catabolite:ferredoxin oxidoreductase (EC 1.3.7.12), encoded by ACD2 [At4g37000]. KEGG R09032; MetaNetX MNXR150484.
- O2, oxygen + 2 H+, proton + 2 Reduced ferredoxin + Pheophorbide a → 2 Oxidized ferredoxin + Red chlorophyll catabolite in the chloroplast. pheophorbide-a,ferredoxin:oxygen oxidoreductase (biladiene-forming) (EC 1.14.15.17), encoded by ACD1 [At3g44880]. KEGG R08921; MetaNetX MNXR150447. Imported from aragem model, gpr from Uniprot
- 4 H+, proton + Chlorophyllide a ⇌ Magnesium_cation + Pheophorbide a in the chloroplast. chlorophyllide magnesium-lyase (pheophorbide-forming) (EC 4.99.1.10), encoded by AT4G11910 [At4g11910]. KEGG R09033; MetaNetX MNXR198648.
- Primary fluorescent chlorophyll catabolite [chloroplast] → Primary fluorescent chlorophyll catabolite [cytosol]. Transport of primary fluorescent chlorophyll catabolite to rest of the cell, no gene assigned.